EintestinalisATCC50506 (maureencarey/paradigm): Inorganic Ion Transport and Metabolism
Organism: an organism or community that the file does not name
5 reactions and 3 genes.
The model file names no subsystems; reactions are grouped by the subsystem or pathway that their identifiers have in BiGG, VMH, KEGG or MetaCyc, so a group may be only a fragment of its pathway.

- ATP [cytoplasm] + Ferrichrome [extracellular] + H2O [cytoplasm] → ADP [cytoplasm] + Ferrichrome [cytoplasm] + H+ [cytoplasm] + Phosphate [cytoplasm]. Ferrichrome transport via ABC system (periplasm) (EC 3.6.3.34), encoded by Eint_111230-t26_1-p1.
- ATP [cytoplasm] + Generic ferrioxamine-Fe-III [extracellular] + H2O [cytoplasm] → ADP [cytoplasm] + Generic ferrioxamine-Fe-III [cytoplasm] + H+ [cytoplasm] + Phosphate [cytoplasm]. Ferroxamine transport via ABC system (periplasm), encoded by Eint_111230-t26_1-p1.
- ATP [cytoplasm] + H2O [cytoplasm] + Tungstate [extracellular] → ADP [cytoplasm] + H+ [cytoplasm] + Phosphate [cytoplasm] + Tungstate [cytoplasm]. Tungstate transport via ABC system (periplasm) (EC 3.6.3.55), encoded by Eint_101480-t26_1-p1.
- ATP [cytoplasm] + Fe(III)hydroxamate [extracellular] + H2O [cytoplasm] → ADP [cytoplasm] + Fe(III)hydroxamate [cytoplasm] + H+ [cytoplasm] + Phosphate [cytoplasm]. Ferric-dicitrate transport via ABC system (periplasm), encoded by Eint_111230-t26_1-p1.
- ATP [cytoplasm] + Fe(III)dicitrate [extracellular] + H2O [cytoplasm] → ADP [cytoplasm] + 2 Citrate [cytoplasm] + Iron (Fe3+) [cytoplasm] + H+ [cytoplasm] + Phosphate [cytoplasm]. Iron transport from ferric-dicitrate via ABC system (periplasm), encoded by Eint_060200-t26_1-p1.